Butanoate metabolism in Bacillus infantis NRRL B-14911
Subsystem of AGORA 1.03 Bacillus infantis NRRL B-14911, a genome-scale metabolic model of Bacillus infantis NRRL B-14911. It holds 8 reactions and 17 genes.

1. Acetyl-CoA:acetoacetyl-CoA transferase, reversible (ACACCTr)
   Acetoacetyl-CoA + acetate <=> acetoacetate + Acetyl-CoA  (cytosol)
   Genes: g.210869.CDS.3185 and g.210869.CDS.3200

2. (R)-3-Hydroxybutanoate:NAD+ oxidoreductase (BDH), EC 1.1.1.30
   (R)-3-hydroxybutyrate + Nicotinamide adenine dinucleotide <=> acetoacetate + proton + Nicotinamide adenine dinucleotide - reduced  (cytosol)
   Genes: g.210869.CDS.4858

3. Acetyl-CoA:butyrate-CoA transferase, reversible (BUTCTr)
   acetate + Butanoyl-CoA <=> Acetyl-CoA + butyrate  (cytosol)
   Genes: g.210869.CDS.3200 and g.210869.CDS.3185

4. Butyrate kinase, reversible (BUTKr), EC 2.7.2.7
   ATP + butyrate <=> ADP + Butanoyl phosphate  (cytosol)
   Genes: g.210869.CDS.3114

5. Phosphate butyryltransferase (EC 2.3.1.19) (PBUTT)
   Butanoyl-CoA + hydrogenphosphate <=> Butanoyl phosphate + Coenzyme A  (cytosol)
   Genes: g.210869.CDS.3162

6. acyl-CoA dehydrogenase (butanoyl-CoA) (ACOAD1), EC 1.3.1.44, 1.3.1.9, 1.3.99.2
   crotonoyl-CoA(4-) + proton + Nicotinamide adenine dinucleotide - reduced <=> Butanoyl-CoA + Nicotinamide adenine dinucleotide  (cytosol)
   Genes: g.210869.CDS.4106 or g.210869.CDS.1681 or g.210869.CDS.3988 or g.210869.CDS.3826 or g.210869.CDS.4764 or g.210869.CDS.1903 or g.210869.CDS.2159

7. Hydroxymethylglutaryl-CoA lyase (HMGL), EC 4.1.3.4
   Hydroxymethylglutaryl-CoA => acetoacetate + Acetyl-CoA  (cytosol)
   Genes: g.210869.CDS.3682

8. acetoacetyl-CoA reductase reversible (PHPB2i)
   Acetoacetyl-CoA + proton + Nicotinamide adenine dinucleotide phosphate - reduced => (S)-3-hydroxybutanoyl-CoA(4-) + Nicotinamide adenine dinucleotide phosphate  (cytosol)
   Genes: (g.210869.CDS.1152 or g.210869.CDS.4860 or g.210869.CDS.949 or g.210869.CDS.2525) or (g.210869.CDS.2525 or g.210869.CDS.949 or g.210869.CDS.4860 or g.210869.CDS.1152)